Lactobacillus salivarius strain BCRC 12574 (Tjmoutinho/Lactobacillus): Purine metabolism
Organism: Ligilactobacillus salivarius
44 reactions and 34 genes.
The model file names no subsystems; reactions are grouped by the subsystem or pathway that their identifiers have in BiGG, VMH, KEGG or MetaCyc, so a group may be only a fragment of its pathway.

1. ATP phosphohydrolase (protein-secreting), EC 3.6.1.15, 3.6.1.3, 3.6.1.5
   H2O + ATP → ADP + Phosphate + H+  (cytosol)
   Genes: 1624__SBML_DOTpSBML_DOT__peg_._1041 or 1624__SBML_DOTpSBML_DOT__peg_._477

2. guanosine-3',5'-bis(diphosphate) 3'-diphosphohydrolase, EC 3.1.7.2
   H2O + Guanosine 3',5'-bis(diphosphate) → PPi + GDP  (cytosol)
   Genes: 1624__SBML_DOTpSBML_DOT__peg_._1597

3. ATP:AMP phosphotransferase, EC 2.7.4.3
   ATP + AMP + H+ ⇌ 2 ADP  (cytosol)
   Genes: 1624__SBML_DOTpSBML_DOT__peg_._1026

4. 2'-Deoxyguanosine 5'-triphosphate:oxydized-thioredoxin 2'-oxidoreductase, EC 1.17.4.2
   GTP + trdrd → H2O + dGTP + trdox  (cytosol)
   Genes: 1624__SBML_DOTpSBML_DOT__peg_._1103

5. ATP:dGDP phosphotransferase, EC 2.7.4.6
   ATP + dGDP ⇌ ADP + dGTP  (cytosol)
   Genes: 1624__SBML_DOTpSBML_DOT__peg_._1833

6. ATP:deoxyguanosine 5'-phosphotransferase, EC 2.7.1.113
   ATP + Deoxyguanosine ⇌ ADP + H+ + dGMP  (cytosol)
   Genes: ((1624__SBML_DOTpSBML_DOT__peg_._220 or 1624__SBML_DOTpSBML_DOT__peg_._797) and (1624__SBML_DOTpSBML_DOT__peg_._220 or 1624__SBML_DOTpSBML_DOT__peg_._797)) or (1624__SBML_DOTpSBML_DOT__peg_._220 or 1624__SBML_DOTpSBML_DOT__peg_._797)

7. ATP:(d)GMP phosphotransferase, EC 2.7.4.12, 2.7.4.8
   ATP + H+ + dGMP ⇌ ADP + dGDP  (cytosol)
   Genes: 1624__SBML_DOTpSBML_DOT__peg_._126 or 1624__SBML_DOTpSBML_DOT__peg_._126

8. Adenosine ribohydrolase, EC 3.2.2.1, 3.2.2.7, 3.2.2.8
   H2O + Adenosine ⇌ D-Ribose + Adenine  (cytosol)
   Genes: 1624__SBML_DOTpSBML_DOT__peg_._1601

9. Xanthosine ribohydrolase, EC 3.2.2.1, 3.2.2.8
   H2O + Xanthosine ⇌ D-Ribose + XAN  (cytosol)
   Genes: 1624__SBML_DOTpSBML_DOT__peg_._1601

10. Inosine ribohydrolase, EC 3.2.2.1, 3.2.2.2, 3.2.2.8
   H2O + Inosine ⇌ D-Ribose + HYXN  (cytosol)
   Genes: 1624__SBML_DOTpSBML_DOT__peg_._1601

11. Guanosine ribohydrolase, EC 3.2.2.1, 3.2.2.8
   H2O + Guanosine ⇌ D-Ribose + Guanine  (cytosol)
   Genes: 1624__SBML_DOTpSBML_DOT__peg_._1601

12. GMP:diphosphate 5-phospho-alpha-D-ribosyltransferase, EC 2.4.2.22, 2.4.2.7, 2.4.2.8
   PRPP + Guanine → PPi + H+ + GMP  (cytosol)
   Genes: 1624__SBML_DOTpSBML_DOT__peg_._1065

13. inosine-5'-phosphate:NADP+ oxidoreductase (aminating), EC 1.6.6.8, 1.7.1.7
   NADPH + 2 H+ + GMP → NADP + NH3 + IMP  (cytosol)
   Genes: 1624__SBML_DOTpSBML_DOT__peg_._1281

14. IMP:L-aspartate ligase (GDP-forming), EC 6.3.4.4
   GTP + L-Aspartate + IMP → Phosphate + GDP + 2 H+ + Adenylosuccinate  (cytosol)
   Genes: 1624__SBML_DOTpSBML_DOT__peg_._712

15. N6-(1,2-dicarboxyethyl)AMP AMP-lyase (fumarate-forming), EC 4.3.2.2
   Adenylosuccinate ⇌ AMP + Fumarate  (cytosol)
   Genes: 1624__SBML_DOTpSBML_DOT__peg_._217 or 1624__SBML_DOTpSBML_DOT__peg_._217

16. 1-(5'-Phosphoribosyl)-5-amino-4-(N-succinocarboxamide)-imidazole AMP-lyase, EC 4.3.2.2
   SAICAR ⇌ H+ + Fumarate + AICAR  (cytosol)
   Genes: 1624__SBML_DOTpSBML_DOT__peg_._217 or 1624__SBML_DOTpSBML_DOT__peg_._217

17. 10-Formyltetrahydrofolate:5'-phosphoribosyl-5-amino-4-imidazolecarboxamide formyltransferase, EC 2.1.2.3
   10-Formyltetrahydrofolate + AICAR ⇌ Tetrahydrofolate + FAICAR  (cytosol)
   Genes: 1624__SBML_DOTpSBML_DOT__peg_._1701 and 1624__SBML_DOTpSBML_DOT__peg_._1701

18. 10-Formyltetrahydrofolate:5'-phosphoribosylglycinamide formyltransferase, EC 2.1.2.2
   10-Formyltetrahydrofolate + GAR ⇌ H+ + Tetrahydrofolate + N-Formyl-GAR  (cytosol)
   Genes: 1624__SBML_DOTpSBML_DOT__peg_._1702 or 1624__SBML_DOTpSBML_DOT__peg_._1702

19. 5'-Phosphoribosylformylglycinamide:L-glutamine amido-ligase (ADP-forming), EC 6.3.5.3
   H2O + ATP + L-Glutamine + N-Formyl-GAR → ADP + Phosphate + L-Glutamate + H+ + 5'-Phosphoribosylformylglycinamidine  (cytosol)
   Genes: 1624__SBML_DOTpSBML_DOT__peg_._1705 and 1624__SBML_DOTpSBML_DOT__peg_._1706 and 1624__SBML_DOTpSBML_DOT__peg_._1707

20. 2-(Formamido)-N1-(5-phosphoribosyl)acetamidine cyclo-ligase (ADP-forming), EC 6.3.3.1
   ATP + 5'-Phosphoribosylformylglycinamidine ⇌ ADP + Phosphate + H+ + AIR  (cytosol)
   Genes: 1624__SBML_DOTpSBML_DOT__peg_._1703 or 1624__SBML_DOTpSBML_DOT__peg_._1703

21. IMP 1,2-hydrolase (decyclizing), EC 2.1.2.3, 3.5.4.10
   H2O + IMP ⇌ FAICAR  (cytosol)
   Genes: 1624__SBML_DOTpSBML_DOT__peg_._1701 and 1624__SBML_DOTpSBML_DOT__peg_._1701

22. IMP:NAD+ oxidoreductase, EC 1.1.1.205
   H2O + NAD + IMP ⇌ NADH + H+ + XMP  (cytosol)
   Genes: 1624__SBML_DOTpSBML_DOT__peg_._988

23. Xanthosine-5'-phosphate:ammonia ligase (AMP-forming), EC 6.3.4.1, 6.3.5.2
   ATP + NH3 + XMP → PPi + AMP + 3 H+ + GMP  (cytosol)

24. ATP:GMP phosphotransferase, EC 2.7.4.8
   ATP + H+ + GMP ⇌ ADP + GDP  (cytosol)
   Genes: 1624__SBML_DOTpSBML_DOT__peg_._126 or 1624__SBML_DOTpSBML_DOT__peg_._126

25. IMP:diphosphate phospho-D-ribosyltransferase, EC 2.4.2.8
   PRPP + HYXN → PPi + H+ + IMP  (cytosol)
   Genes: 1624__SBML_DOTpSBML_DOT__peg_._1065

26. XMP:pyrophosphate phosphoribosyltransferase, EC 2.4.2.22, 2.4.2.8
   PRPP + XAN → PPi + H+ + XMP  (cytosol)
   Genes: 1624__SBML_DOTpSBML_DOT__peg_._1065 or 1624__SBML_DOTpSBML_DOT__peg_._1127

27. Adenine aminohydrolase, EC 3.5.4.2
   H2O + H+ + Adenine → NH3 + HYXN  (cytosol)
   Genes: 1624__SBML_DOTpSBML_DOT__peg_._1471

28. AMP:diphosphate phospho-D-ribosyltransferase, EC 2.4.2.7, 2.4.2.8
   PRPP + Adenine → PPi + AMP + H+  (cytosol)
   Genes: 1624__SBML_DOTpSBML_DOT__peg_._1332

29. 5-phosphoribosylamine:diphosphate phospho-alpha-D-ribosyltransferase (glutamate-amidating), EC 2.4.2.14
   H2O + L-Glutamine + PRPP → PPi + L-Glutamate + H+ + 5-Phosphoribosylamine  (cytosol)
   Genes: 1624__SBML_DOTpSBML_DOT__peg_._1704

30. 5-Phospho-D-ribosylamine:glycine ligase (ADP-forming), EC 6.3.4.13
   ATP + Glycine + 5-Phosphoribosylamine → ADP + Phosphate + H+ + GAR  (cytosol)
   Genes: 1624__SBML_DOTpSBML_DOT__peg_._1700

31. ATP:GDP phosphotransferase, EC 2.7.4.6
   ATP + GDP ⇌ ADP + GTP  (cytosol)
   Genes: 1624__SBML_DOTpSBML_DOT__peg_._1833

32. 1-(5-Phosphoribosyl)-5-amino-4-carboxyimidazole:L-aspartate ligase (ADP-forming), EC 6.3.2.6
   ATP + L-Aspartate + 5'-Phosphoribosyl-4-carboxy-5-aminoimidazole → ADP + Phosphate + H+ + SAICAR  (cytosol)
   Genes: 1624__SBML_DOTpSBML_DOT__peg_._1708 or 1624__SBML_DOTpSBML_DOT__peg_._1703

33. ATP:IDP phosphotransferase, EC 2.7.4.6
   ATP + IDP ⇌ ADP + ITP  (cytosol)
   Genes: 1624__SBML_DOTpSBML_DOT__peg_._1833

34. ADPribose ribophosphohydrolase, EC 3.6.1.-, 3.6.1.13, 3.6.1.21
   H2O + ADPribose → AMP + 2 H+ + ribose-5-phosphate  (cytosol)
   Genes: 1624__SBML_DOTpSBML_DOT__peg_._1560

35. ATP:deoxyadenosine 5'-phosphotransferase, EC 2.7.1.76
   ATP + Deoxyadenosine ⇌ ADP + H+ + dAMP  (cytosol)
   Genes: (1624__SBML_DOTpSBML_DOT__peg_._220 or 1624__SBML_DOTpSBML_DOT__peg_._797) and (1624__SBML_DOTpSBML_DOT__peg_._220 or 1624__SBML_DOTpSBML_DOT__peg_._797)

36. ATP:dAMP phosphotransferase, EC 2.7.4.11, 2.7.4.3
   ATP + H+ + dAMP ⇌ ADP + dADP  (cytosol)
   Genes: 1624__SBML_DOTpSBML_DOT__peg_._1026

37. ATP:dADP phosphotransferase, EC 2.7.4.6
   ATP + dADP ⇌ ADP + dATP  (cytosol)
   Genes: 1624__SBML_DOTpSBML_DOT__peg_._1833

38. 2'-Deoxyadenosine 5'-diphosphate:oxidized-thioredoxin 2'-oxidoreductase, EC 1.17.4.1
   ADP + trdrd → H2O + dADP + trdox  (cytosol)
   Genes: 1624__SBML_DOTpSBML_DOT__peg_._1204 and 1624__SBML_DOTpSBML_DOT__peg_._1205 and 1624__SBML_DOTpSBML_DOT__peg_._1206

39. ATP:GTP 3'-diphosphotransferase, EC 2.7.6.5
   ATP + GTP ⇌ AMP + 2 H+ + Guanosine 5'-triphosphate,3'-diphosphate  (cytosol)
   Genes: 1624__SBML_DOTpSBML_DOT__peg_._1597 or 1624__SBML_DOTpSBML_DOT__peg_._1131

40. ATP:adenosine 5'-phosphotransferase, EC 2.7.1.20, 2.7.1.74
   ATP + Adenosine ⇌ ADP + AMP + H+  (cytosol)
   Genes: 1624__SBML_DOTpSBML_DOT__peg_._244

41. 2'-Deoxyguanosine 5'-diphosphate:oxidized-thioredoxin 2'-oxidoreductase, EC 1.17.4.1
   GDP + trdrd → H2O + dGDP + trdox  (cytosol)
   Genes: 1624__SBML_DOTpSBML_DOT__peg_._1204 and 1624__SBML_DOTpSBML_DOT__peg_._1205 and 1624__SBML_DOTpSBML_DOT__peg_._1206

42. 5-Hydroxyisourate amidohydrolase, EC 3.5.2.17
   H2O + 5-Hydroxyisourate → H+ + 5-Hydroxy-2-oxo-4-ureido-2,5-dihydro-1H-imidazole-5-carboxylate  (cytosol)
   Genes: 1624__SBML_DOTpSBML_DOT__peg_._505

43. rxn04457
   5-Hydroxy-2-oxo-4-ureido-2,5-dihydro-1H-imidazole-5-carboxylate → CO2 + (R)-Allantoin  (cytosol)

44. 2'-Deoxyadenosine 5'-triphosphate:oxydized-thioredoxin 2'-oxidoreductase, EC 1.17.4.2
   ATP + trdrd → H2O + dATP + trdox  (cytosol)
   Genes: 1624__SBML_DOTpSBML_DOT__peg_._1103

Genes: 1624__SBML_DOTpSBML_DOT__peg_._1065, 1624__SBML_DOTpSBML_DOT__peg_._1041, 1624__SBML_DOTpSBML_DOT__peg_._477, 1624__SBML_DOTpSBML_DOT__peg_._217, 1624__SBML_DOTpSBML_DOT__peg_._1597, 1624__SBML_DOTpSBML_DOT__peg_._1281, 1624__SBML_DOTpSBML_DOT__peg_._1026, 1624__SBML_DOTpSBML_DOT__peg_._1471, 1624__SBML_DOTpSBML_DOT__peg_._1103, 1624__SBML_DOTpSBML_DOT__peg_._220, 1624__SBML_DOTpSBML_DOT__peg_._797, 1624__SBML_DOTpSBML_DOT__peg_._1601, 1624__SBML_DOTpSBML_DOT__peg_._1332, 1624__SBML_DOTpSBML_DOT__peg_._1704, 1624__SBML_DOTpSBML_DOT__peg_._1833, 1624__SBML_DOTpSBML_DOT__peg_._712, 1624__SBML_DOTpSBML_DOT__peg_._126, 1624__SBML_DOTpSBML_DOT__peg_._1708, 1624__SBML_DOTpSBML_DOT__peg_._1703, 1624__SBML_DOTpSBML_DOT__peg_._1127, 1624__SBML_DOTpSBML_DOT__peg_._1701, 1624__SBML_DOTpSBML_DOT__peg_._1560, 1624__SBML_DOTpSBML_DOT__peg_._1700, 1624__SBML_DOTpSBML_DOT__peg_._1204, 1624__SBML_DOTpSBML_DOT__peg_._1205, 1624__SBML_DOTpSBML_DOT__peg_._1206, 1624__SBML_DOTpSBML_DOT__peg_._1131, 1624__SBML_DOTpSBML_DOT__peg_._988, 1624__SBML_DOTpSBML_DOT__peg_._1705, 1624__SBML_DOTpSBML_DOT__peg_._1706, 1624__SBML_DOTpSBML_DOT__peg_._1707, 1624__SBML_DOTpSBML_DOT__peg_._244, 1624__SBML_DOTpSBML_DOT__peg_._505, 1624__SBML_DOTpSBML_DOT__peg_._1702